GCF_022693485.1 (pascalaldo/bigg_models_data): Folate biosynthesis
Organism: an organism or community that the file does not name
5 reactions and 1 gene.
The model file names no subsystems; reactions are grouped by the subsystem or pathway that their identifiers have in BiGG, VMH, KEGG or MetaCyc, so a group may be only a fragment of its pathway.

1. Dihydrofolate:NAD+ oxidoreductase (DHFOR), EC 1.5.1.3
   Folate + H+ + NADH → 7,8-Dihydrofolate + NAD+  (cytosol)
   Genes: CLOINNGCF_022693485_19030

2. Dihydroneopterin aldolase (DHNPA)
   Dihydroneopterin → 2 Amino 4 hydroxy 6 hydroxymethyl 7 8 dihydropteridine + Glycolaldehyde  (cytosol)

3. Dihydropteroate synthase (DHPS)
   2 Amino 4 hydroxy 6 hydroxymethyl 7 8 dihydropteridine + 4-Aminobenzoate → Dihydropteroate + H2O  (cytosol)

4. 5,6,7,8-Tetrahydrofolate:NAD+ oxidoreductase (THFOR1), EC 1.5.1.3
   Folate + 2 H+ + 2 NADH → 2 NAD+ + 5,6,7,8-Tetrahydrofolate  (cytosol)
   Genes: CLOINNGCF_022693485_19030

5. 5,6,7,8-Tetrahydrofolate:NADP+ oxidoreductase (THFOR2), EC 1.5.1.3
   Folate + 2 H+ + 2 NADPH → 2 NADP+ + 5,6,7,8-Tetrahydrofolate  (cytosol)
   Genes: CLOINNGCF_022693485_19030